AGORA2 Escherichia coli O104 H4 str 11 3677: Flavonoid, isoflavonoid, and polyphenol metabolism
Organism: Escherichia coli O104 H4 str 11 3677
24 reactions and 22 genes.

1. S-Adenosyl-L-methionine:zymosterol C-methyltransferase
   S-Adenosyl-L-methionine + zymosterol <=> S-Adenosyl-L-homocysteine + Fecosterol + H+  (cytosol)
   Genes: WP_000816232.1 or EUFG_RS08095

2. S-Adenosyl-L-methionine: Cycloartenol Methyltransferase
   S-Adenosyl-L-methionine + Cycloartenol <=> 24-Methylenecycloartanol + S-Adenosyl-L-homocysteine + H+  (cytosol)
   Genes: EUFG_RS08095 or WP_000816232.1

3. S-Adenosyl-L-methionine:cytochrome-c-L-lysine N6-methyltransferase
   Protein N6,N6-dimethyl-L-lysine + S-Adenosyl-L-methionine <=> Protein N6,N6,N6-trimethyl-L-lysine + S-Adenosyl-L-homocysteine  (cytosol)
   Genes: EUFG_RS11005

4. S-Adenosyl-L-methionine:calmodulin-L-lysine N6-methyltransferase
   S-Adenosyl-L-methionine + Calmodulin L-lysine <=> S-Adenosyl-L-homocysteine + Calmodulin N6-methyl-L-lysine + H+  (cytosol)
   Genes: EUFG_RS11005

5. S-adenosyl-L-methionine:16-methoxy-2,3-dihydro-3-hydroxytabersonine N-methyltransferase
   16-Methoxy-2,3-dihydro-3-hydroxytabersonine + S-Adenosyl-L-methionine <=> S-Adenosyl-L-homocysteine + Deacetoxyvindoline + H+  (cytosol)
   Genes: EUFG_RS23085 or WP_000805455.1

6. S-Adenosyl-L-methionine:5,7,4-trihydroxyflavone 4-O-methyltransferase
   S-Adenosyl-L-methionine + Apigenin <=> Acacetin + S-Adenosyl-L-homocysteine + H+  (cytosol)
   Genes: EUFG_RS14430 or WP_000098911.1

7. hydroxycinnamoyl-CoA:anthocyanidin 3,5-diglucoside 5-O-glucoside-6-O-hydroxycinnamoyltransferase
   Caffeoyl-CoA + Pelargonidin 3,5-di-beta-D-glucoside <=> CoA + H+ + Pelargonidin 3-glucoside 5-caffeoylglucoside  (cytosol)
   Genes: EUFG_RS02845

8. hydroxycinnamoyl-CoA:anthocyanidin 3,5-diglucoside 5-O-glucoside-6-O-hydroxycinnamoyltransferase
   Caffeoyl-CoA + Delphinidin 3,5-diglucoside <=> CoA + Delphinidin 3-glucoside 5-caffoyl-glucoside + H+  (cytosol)
   Genes: EUFG_RS02845

9. hydroxycinnamoyl-CoA:anthocyanidin 3,5-diglucoside 5-O-glucoside-6-O-hydroxycinnamoyltransferase
   4-coumaroyl-CoA(4-) + Pelargonidin 3,5-di-beta-D-glucoside <=> Pelargonidin 3-O-beta-D-glucoside 5-O-(6-coumaroyl-beta-D-glucoside) + CoA  (cytosol)
   Genes: EUFG_RS02845

10. hydroxycinnamoyl-CoA:anthocyanidin 3,5-diglucoside 5-O-glucoside-6-O-hydroxycinnamoyltransferase
   4-coumaroyl-CoA(4-) + Delphinidin 3,5-diglucoside <=> Delphinidin 3-O-beta-D-glucoside 5-O-(6-coumaroyl-beta-D-glucoside) + CoA  (cytosol)
   Genes: EUFG_RS02845

11. hydroxycinnamoyl-CoA:anthocyanidin 3,5-diglucoside 5-O-glucoside-6-O-hydroxycinnamoyltransferase
   Caffeoyl-CoA + Cyanin <=> Cyanidin 3-glucoside 5-caffeoylglucoside + CoA + H+  (cytosol)
   Genes: EUFG_RS02845

12. hydroxycinnamoyl-CoA:anthocyanidin 3,5-diglucoside 5-O-glucoside-6-O-hydroxycinnamoyltransferase
   4-coumaroyl-CoA(4-) + Cyanin <=> Cyanidin 3-O-beta-D-glucoside 5-O-(6-coumaroyl-beta-D-glucoside) + CoA  (cytosol)
   Genes: EUFG_RS02845

13. Kievitone-hydrate hydro-lyase
   Kievitone hydrate <=> H2O + Kievitone  (cytosol)
   Genes: EUFG_RS16410

14. 4-Methylumbelliferyl-acetate acylhydrolase
   4-Methylumbelliferyl acetate + H2O <=> Acetate + H+ + Hymecromone  (cytosol)
   Genes: WP_000801832.1 or EUFG_RS21355

15. Malonyl-CoA:anthranilate N-malonyltransferase
   anthranilate + Malonyl-CoA <=> CoA + N-Malonylanthranilate  (cytosol)
   Genes: EUFG_RS22935 or WP_001186650.1

16. (R)-mandelate:NAD+ 2-oxidoreductase
   NAD+ + (R)-Mandelate <=> Benzoylformate + H+ + NADH  (cytosol)
   Genes: EUFG_RS04760 or WP_000799956.1 or WP_001289162.1

17. Orsellinate carboxy-lyase
   H+ + Orsellinate <=> CO2 + Orcinol  (cytosol)
   Genes: WP_000863197.1

18. quercetin:oxygen 2,3-oxidoreductase (decyclizing)
   O2 + Quercetin <=> 2-Protocatechoylphloroglucinolcarboxylate + carbon monoxide  (cytosol)
   Genes: WP_000639066.1

19. (R)-(+)-Citronellal:NAD+ Oxidoreductase
   H2O + NAD+ + (R)-(+)-Citronellal <=> Citronellate + 2 H+ + NADH  (cytosol)
   Genes: WP_001289162.1 or WP_000799956.1 or EUFG_RS04760

20. (S)-(-)-Citronellal:NAD+ Oxidoreductase
   H2O + NAD+ + (S)-3,7-Dimethyloct-6-enal <=> Citronellate + 2 H+ + NADH  (cytosol)
   Genes: WP_001289162.1 or EUFG_RS04760 or WP_000799956.1

21. thiomorpholine-3-carboxylate:NADP+ 5,6-oxidoreductase
   NADP+ + Thiomorpholine 3-carboxylate <=> 3,4-Dehydrothiomorpholine-3-carboxylate + H+ + NADPH  (cytosol)
   Genes: EUFG_RS18935 or WP_001028096.1

22. thiomorpholine-3-carboxylate:NAD+ 5,6-oxidoreductase
   NAD+ + Thiomorpholine 3-carboxylate <=> 3,4-Dehydrothiomorpholine-3-carboxylate + H+ + NADH  (cytosol)
   Genes: EUFG_RS18935 or WP_001028096.1

23. violaxanthin-neoxanthin isomerase (epoxide-opening)
   Violaxanthin <=> Neoxanthin  (cytosol)
   Genes: EUFG_RS23740 or EUFG_RS20135

24. violaxanthin-neoxanthin isomerase (epoxide-opening)
   9-cis-Neoxanthin <=> 9-cis-Violaxanthin  (cytosol)
   Genes: EUFG_RS20135 or EUFG_RS23740

Genes: WP_000816232.1, EUFG_RS08095, EUFG_RS11005, EUFG_RS02845, EUFG_RS16410, WP_000801832.1, EUFG_RS21355, EUFG_RS22935, WP_001186650.1, EUFG_RS23085, WP_000805455.1, EUFG_RS04760, WP_000799956.1, WP_001289162.1, WP_000863197.1, WP_000639066.1, EUFG_RS14430, WP_000098911.1, EUFG_RS18935, WP_001028096.1, EUFG_RS23740, EUFG_RS20135